One carbon pool by folate in an organism or community that the file does not name
Subsystem of Accumulibacter_sp__SK-11_SEED_model (sandialabs/RetSynth), a genome-scale metabolic model of an organism or community that the file does not name. It holds 7 reactions and 5 genes.
The model file names no subsystems; reactions are grouped by the subsystem or pathway that their identifiers have in BiGG, VMH, KEGG or MetaCyc, so a group may be only a fragment of its pathway.

1. 5-methyltetrahydrofolate:NADP+ oxidoreductase, EC 1.7.99.5
   NADP + 5-Methyltetrahydrofolate <=> H+ + 5-10-Methylenetetrahydrofolate + NADPH  (cytosol_0)
   Genes: kb|g.215461.CDS.113

2. 5-methyltetrahydrofolate:NAD+ oxidoreductase, EC 1.5.1.20
   5-Methyltetrahydrofolate + NAD <=> H+ + NADH + 5-10-Methylenetetrahydrofolate  (cytosol_0)
   Genes: kb|g.215461.CDS.113

3. 5,10-methylenetetrahydrofolate:NADP+ oxidoreductase, EC 1.5.1.5
   NADP + 5-10-Methylenetetrahydrofolate <=> 5-10-Methenyltetrahydrofolate + NADPH  (cytosol_0)
   Genes: kb|g.215461.CDS.1983 and kb|g.215461.CDS.1983

4. 5,10-Methenyltetrahydrofolate 5-hydrolase(decyclizing), EC 3.5.4.9
   H2O + 5-10-Methenyltetrahydrofolate <=> 10-Formyltetrahydrofolate + H+  (cytosol_0)
   Genes: kb|g.215461.CDS.1983 and kb|g.215461.CDS.1983

5. 5-Formyltetrahydrofolate cyclo-ligase (ADP-forming), EC 6.3.3.2
   ATP + 5-Formyltetrahydrofolate => 5-10-Methenyltetrahydrofolate + Phosphate + ADP  (cytosol_0)
   Genes: kb|g.215461.CDS.868

6. 5,6,7,8-Tetrahydrofolate:NADP+ oxidoreductase, EC 1.5.1.3
   NADP + Tetrahydrofolate <=> H+ + Dihydrofolate + NADPH  (cytosol_0)
   Genes: kb|g.215461.CDS.414 or kb|g.215461.CDS.527

7. Dihydrofolate:NADP+ oxidoreductase, EC 1.5.1.3
   NADP + Dihydrofolate <=> H+ + Folate + NADPH  (cytosol_0)
   Genes: kb|g.215461.CDS.414 or kb|g.215461.CDS.527

Genes: kb|g.215461.CDS.113, kb|g.215461.CDS.1983, kb|g.215461.CDS.414, kb|g.215461.CDS.527, kb|g.215461.CDS.868